SRR9220450.asm1 (Gibbons-Lab/2021_microbiome_course_data): Exchange and demand reactions
Organism: an organism or community that the file does not name
439 reactions.

Boundary reactions, cytosol, leaves the system: 2-Octaprenyl-6-hydroxyphenol; P-Cresol; 4-Hydroxy-benzyl alcohol; Heme O C49H56FeN4O5; Lipoate (protein bound); Siroheme.
Boundary reactions, extracellular space, both ways: (R)-Propane-1,2-diol; (S)-Propane-1,2-diol; 1,4-alpha-D-glucan; 1,5-Diaminopentane; 2',3'-Cyclic AMP; 2',3'-Cyclic CMP; 2',3'-Cyclic GMP; 2',3'-Cyclic UMP; 2,3-diaminopropionate; 2,5-diketo-D-gluconate; Meso-2,6-Diaminoheptanedioate; 2-Aminoethylphosphonate; 2-Dehydro-3-deoxy-D-gluconate; 2 Hydroxymethyl phenol; N 2 methyl 3 5 dinitrophenyl 4 methyl 3 5 dinitroaniline; D-Glycerate 2-phosphate; 3,4-Dihydroxyphenylacetaldehyde; N N bis 3 5 dinitrotolyl amine; 3 AMP; 3 CMP; Guanosine 3 phosphate; 3 Hydroxy 4 acetylthiobutanoic acid; 3-hydroxycinnamic acid; 3 Hydroxyphenylacetic acid C8H8O3; 3-(3-hydroxy-phenyl)propionate; 3-Methylbutanoic acid; 3-Oxoadipate; 3-Phospho-D-glycerate; 3 UMP; 4-Aminobutanoate; 4-aminobenzoyl-glutamate; 4-Amino-5-hydroxymethyl-2-methylpyrimidine; 4 Hydroxyphenylacetic acid C8H8O3; 4-Hydroxyphenylacetaldehyde; 4-Hydroxyphenylacetate; 4-Hydroxy-L-threonine; 5-Dehydro-D-gluconate; 5'-deoxyribose; 5-Methylthio-5-deoxy-D-ribulose 1-phosphate; 5-Methylthio-D-ribose; 6 Aminopenicillanic acid; 6 acetylthiohexanoic acid; L-alanine-D-glutamate-meso-2,6-diaminoheptanedioate-D-alanine; L-alanine-D-glutamate-meso-2,6-diaminoheptanedioate; L-alanine-D-glutamate; L-alanine-L-glutamate; Acetate; Acetoacetate; Acetaldehyde; N-Acetyl-D-galactosamine 1-phosphate; N-Acetyl-D-galactosamine; N-Acetyl-D-glucosamine 1-phosphate; N-Acetyl-D-glucosamine; N-Acetyl-D-mannosamine; N-Acetylmuramate; N-Acetylneuraminate; Cis-Aconitate; O-Acetyl-L-serine; R Acetoin; Adenine; Adenosine; Agmatine; Aminoimidazole-riboside; 2-Oxoglutarate; Beta-Alanine; Ala L asp L; Ala L glu L; Ala-L-Thr-L; D-Alanine; L-Alanine; Ala-Gln; Ala-His; Ala-Leu; D-Alanyl-D-alanine; L-alanylglycine; L alaninylhistidine; L alaninylleucine; L alaninylthreonine; L alaninyltryptophan; D-Allose; Allantoin; AMP; N-Acetyl-D-glucosamine(anhydrous)N-Acetylmuramic acid; D Arabinose; L-Arabinose; Arbutin; L-Arginine; L-Ascorbate; L-Asparagine; Arsenite; Arsenate; L-Aspartate; Butyrate (n-C4:0); Butanesulfonate; Butanesulfonate; Benzoate; Calcium; L-Carnosine; Cellobiose; Cys Gly; Choline; N,N'-diacetylchitobiose; Citrate; Chloride; CMP; CO2; Carbon monoxide; Co2+; Coprogen; Coprogen unloaded (no Fe(III)); Creatine cytosol; L-Carnitine; Cytosine; Crotonobetaine; Copper; Cu+; Hydrogen cyanide; Cyanate; D-Cysteine; L-Cysteine; Cytidine; Diacetylchitobiose; Deoxyadenosine; DAMP; Decanoate (n-C10:0); DCMP; Deoxycytidine; Dodecanoate (n-C12:0); DGMP; Deoxyguanosine; Dihydroxyacetone; DIMP C10H12N4O7P; Deoxyinosine; Dimethyl sulfide; Dimethyl sulfoxide; Dopamine; Deoxyribose; DTMP; DUMP; Deoxyuridine; 1-deoxy-D-xylulose; Enterochelin; Ethanolamine; Ethanesulfonate; Ethanesulfonate; Ethanol; D-Fructose 6-phosphate; Flavin adenine dinucleotide oxidized; Formaldehyde; Fe2+.
Boundary reactions, extracellular space, both ways: Iron (Fe3+); Fe(III)dicitrate; 2-3-dihydroxybenzoylserine trimer-Fe-III; Ferric 2,3-dihydroxybenzoylserine; Fe(III)hydroxamate; Fe(III)hydoxamate, unloaded; Ferrypyoverdine P putida KT2440 specific; Fe-enterobactin; Generic ferrioxamine-Fe-III; Ferroxamine minus Fe(3); FMN C17H19N4O9P; Folate; Formate; Formamide; D-Fructose; D-Fructuronate; L-Fucose; Fumarate; D-Glucose 1-phosphate; Sn-Glycero-3-phosphocholine; Sn-Glycero-3-phosphoethanolamine; Glycerophosphoglycerol; Sn-Glycero-3-phospho-1-inositol; Glycerophosphoserine; D-Glucose 6-phosphate; Alpha-D-Galactose 1-phosphate; Beta D-Galactose; D-Galactose; D Galactosamine C6H13NO5; D-Galactarate; D-Galactonate; L-Galactonate; D Galactarate; Galactitol; D-Galacturonate; D-Glucosamine 6-phosphate; D-Glucosamine; GDP; D-Glucose; Alpha D-glucose; D-Gluconate; D-Glucarate; D-Glucuronate 1-phosphate; D-Glucuronate; L-Glutamine; L-Glutamate; Beta-1,3/1,4-glucan (Barley, n=4, Glc beta1->3,4 Glc); Beta-1,3/1,4-glucan (Barley, n=6, Glc beta1->3,4 Glc); Gly asn L; Gly asp L; Gly-Cys; Glycine; Gly-Gln; Gly glu L; Gly-Leu; Gly-Met; Gly-Phe; Gly pro L C7H12N2O3; Gly-Tyr; D-Glyceraldehyde; Glycine betaine; Glycerol 2-phosphate; Glycerol 3-phosphate; (R)-Glycerate; Glycerol; Glycolate; L glycinylglutamine; L glycinylglutamate; Glycylglycine; Glycine-glycine-glutamine tripeptide; L Glycinylmethionine; Glycylphenylalanine; L glycinylserine; GMP; Guanosine; Oxidized glutathione; Reduced glutathione; GTP; Guanine; Hydrogen; Hydrogen peroxide; H2O; Hydrogen sulfide; H+; Bicarbonate; Hexadecanoate (n-C16:0); Hexadecenoate (n-C16:1); Hexanesulfonate; L-Histidine; L histidinylglycine; L histidinylhistidine; L-Homoserine; Heptanoate; Hydroquinone; Hexanoate (n-C6:0); Hypoxanthine; Isobutanol; Isocitrate; L-Idonate; L-Isoleucine; IMP; Indole; Myo-Inositol; Inosine; Isethionic acid; Iron bound extracellular staphyloferrin A; Iron bound extracellular staphyloferrin B; Isethionate; Potassium; D-Lactate; L-Lactate; Lactose; L-Leucine; Leucylleucine; Lipoate; Laminaribiose; Linoleic acid (all cis C18:2) n-6; L-Lysine; Lysine-glutamine-glycine tripeptide; L-Lyxose; M-Xylene; Alpha Methyl D glucoside; D-Malate; L-Malate; Maltose; Maltoheptaose; Maltohexaose; Maltopentaose; Maltotriose; Maltotetraose; D-Mannose 6-phosphate; D-Mannose; 2(alpha-D-Mannosyl)-D-glycerate; Beta Methylglucoside; Melibiose; Methanol; Met L ala L C8H16N2O3S; D-Methionine; L-Methionine; 1-O-methyl-Beta-D-glucuronate; L methionine R oxide; L Methionine S oxide; L-methionine-R-sulfoxide; L-Methionine Sulfoxide; Magnesium; Myo-Inositol hexakisphosphate; S-Methyl-L-methionine; Manganese; D-Mannitol; Molybdate.
Boundary reactions, extracellular space, both ways: Methanesulfonate; (2R,4S)-2-methyl-2,3,3,4-tetrahydroxytetrahydrofuran; Nitrous oxide; Nicotinate; Ammonium; NMN; Nitrite; Nitrate; Nitric oxide; Nonanoate; O2; Superoxide anion; Oxaloacetate; Octadecanoate (n-C18:0); Octadecenoate (n-C18:1); Octanoate (n-C8:0); L Ornithine; Ornithine; Orotate; P-methyltoluene; Phenylacetic acid; Phenylacetaldehyde; Phenylethyl alcohol; Phenethylamine; Penicillin G C16H18N2O4S; Pentanesulfonate; Phosphoenolpyruvate; L-Phenylalanine; 10 Phenyldecanoic acid; 7 Phenylheptanoic acid; 6 Phenylhexanoic acid; Protoheme; 9 Phenylnonanoic acid; 8 Phenyloctanoic acid; 5 phenylvaleric acid; Phosphate; (R)-Pantothenate; Propionate (n-C3:0); Propanal; Phosphonate; Diphosphate; Phenylpropanoate; Phosphonate; L-Proline; L-Prolinylglycine; Proline-histidine-glutamine tripeptide; O-Phospho-L-serine; Pseudouridine; Pentanoate; Putrescine; Petroselaidic acid; Pyridoxamine; Pyridoxal; Pyridoxine; Pyoverdine P putida specific; Pyruvate; Quinate; Alpha-D-Ribose 5-phosphate; Raffinose; D-Ribose; Riboflavin C17H20N4O6; L-Rhamnose; N Ribosylnicotinamide; Sulfur; Salmochelin-S4; Salmochelin-S4-Fe-III; Salicin; D-Sorbitol; Selenate; D-Serine; L-Serine; Serine-glutamine-glycine tripeptide; Siroheme; Shikimate; Selenite; Sulfite; Sulfate; Spermidine; Staphyloferrin A; Staphyloferrin B; Succinate; Sucrose; Sulfoacetate; Sulfoacetate; D-Tagatose; D-tartrate; L-tartrate; Taurine; Thiocyanate; Tetrathionate; Tagatose; Thiamin; L-Threonine; L-Threonine O-3-phosphate; Thymine; Thymidine; Trimethylamine; Trimethylamine N-oxide; 2 4 6 Trinitrotoluene; Toluene; Trehalose; L-Tryptophan; Thiosulfate; Tetradecanoate (n-C14:0); Tetradecenoate (n-C14:1); Trithionate; Tyramine; L-Tyrosine; Phosphotyrosine; UDP-N-acetyl-D-glucosamine; Undecaprenyl diphosphate; Undecaprenyl phosphate; UDP-N-acetyl-D-galactosamine; UDPglucose; UDPgalactose; UDP-D-glucuronate; UMP; Uracil; Urate; Urea; Uridine; Vaccenic acid; D Valine; L-Valine; Xanthine; Xanthosine 5'-phosphate; Xanthosine; Xylotriose; D-Xylose; Xylan (4 backbone units, 1 glcur side chain); Xylobiose; L-Xylulose; Zinc.